A KEGG organism pathway
Organism: Methanobrevibacter sp. AbM4 (Prokaryotes > Archaea > Methanobacteriota > Methanobrevibacter)
Derived from the reference map by orthology, which does not show that the pathway is active here.

[Genes]
- dnaG (Abm4_0442): DNA primase DnaG [K02316; EC 2.7.7.101]
- rnhB (Abm4_1494): ribonuclease HII RnhB [K03470; EC 3.1.26.4]
- polB1 (Abm4_1556): DNA polymerase family B PolB1 [K02319; EC 2.7.7.7]
- polB2 (Abm4_1148): DNA polymerase family B PolB2 [K02319; EC 2.7.7.7]
- Abm4_1734: DNA polymerase small subunit DP1 PolD1 [K02323; EC 2.7.7.7]
- polD2 (Abm4_0155): DNA polymerase large subunit DP2 PolD2 [K02322; EC 2.7.7.7]
- mcm (Abm4_1389): replicative DNA helicase Mcm [K10726; EC 5.6.2.3]
- priA (Abm4_0646): DNA primase small subunit PriA [K02683; EC 2.7.7.102]
- priB (Abm4_0645): DNA primase large subunit PriB [K18882]
- rpaI (Abm4_1694): replication factor A RpaI [K07466]
- pcn (Abm4_1647): DNA polymerase sliding clamp subunit PCNA family Pcn [K04802]
- rfcS (Abm4_0779): replication factor C small subunit RfcS [K04801]
- rfcL (Abm4_0780): replication factor C large subunit RfcL [K04800]
- fen (Abm4_0178): flap endonuclease Fen [K04799; EC 3.1.-.-]
- dnlI (Abm4_0234): ATP-dependent DNA ligase DnlI [K10747; EC 6.5.1.1, 6.5.1.6, 6.5.1.7]

Name of this pathway: DNA replication - Methanobrevibacter sp. AbM4
KEGG pathway meb03030
Class: Genetic Information Processing > Replication and repair
